One subsystem of Published model iFF708, a genome-scale metabolic model of Saccharomyces cerevisiae S288C: 1 reaction and 1 gene.
The model file names no subsystems; reactions are grouped by the subsystem or pathway that their identifiers have in BiGG, VMH, KEGG or MetaCyc, so a group may be only a fragment of its pathway.

1. Acetyl-coenzyme A synthetase 2, EC 6.2.1.17
   acetate_C2H4O2 + ATP_C10H16N5O13P3 + coenzyme A_C21H36N7O16P3S → acetyl-CoA_C23H38N7O17P3S + AMP_C10H14N5O7P + diphosphate_H4O7P2  (cytosol)
   Genes: ACS2 [YLR153C]

Subsystem: Propanoate metabolism